One subsystem of Path2Models BMID000000141721, a genome-scale metabolic model of Thermoanaerobacter sp. (strain X513): 2 reactions and 4 genes.
The model assigns no subsystems; reactions are grouped by the KEGG pathway of their KEGG reaction, so a group may be only a fragment of its pathway. Arrows are two-way because the pipeline did not curate directions.

1. propanal:NAD+ oxidoreductase (CoA-acylating), EC 1.2.1.10, 1.2.1.27
   H(+) + NADH(2-) + propionyl-CoA(4-) ⇌ CoA + NAD(+) + propanal  (intracellular)
   Genes: Thet_0994

2. acetaldehyde:NAD+ oxidoreductase (CoA-acetylating), EC 1.2.1.10
   H(+) + NADH(2-) + acetyl-CoA(4-) ⇌ CoA + acetaldehyde + NAD(+)  (intracellular)
   Genes: Thet_2299 or MetaCyc_GHR1_1034_MONOMER or MetaCyc_GHR1_1060_MONOMER

Genes: Thet_0994, Thet_2299, MetaCyc_GHR1_1034_MONOMER, MetaCyc_GHR1_1060_MONOMER

Subsystem: Xylene degradation